Reactions with no subsystem in Klebsiella pneumoniae VAKPC254
Subsystem of AGORA2 Klebsiella pneumoniae VAKPC254, a genome-scale metabolic model of Klebsiella pneumoniae VAKPC254, version 2.01. It holds 2 reactions and 1 gene.

1. 3-hydroxybenzaldehyde:NAD+ oxidoreductase
   3-Hydroxybenzaldehyde + Water + Nicotinamide adenine dinucleotide <=> 3-Hydroxybenzoate + 2 proton + Nicotinamide adenine dinucleotide - reduced  (cytoplasm)
   Genes: WP_020803198.1

2. bio1
   0.0030965 10-Formyltetrahydrofolate + 0.0030965 2-Demethylmenaquinone 8 + 0.0030965 5-Methyltetrahydrofolate + 0.0030965 acyl carrier protein + 0.025011 Peptidoglycan polymer (n subunits) + 0.0030965 Adenosylcobalamin + 0.42793 L-alanine + 0.0030965 S-Adenosyl-L-methionine + 0.2467 L-arginine + 0.20083 L-asparagine + 0.20083 L-aspartate + 40.1102 ATP + 0.0030965 calcium(2+) + 0.0030965 Chloride + 0.010648 cardiolipin (tetraoctadecanoyl, n-C18:0) + 0.010648 cardiolipin (14-methyl-hexadecanoyl, anteiso-C17) + 0.010648 cardiolipin (15-methyl-hexadecanoyl, iso-C17) + 0.0030965 Coenzyme A + 0.0030965 Co2+ + 0.025011 core oligosaccharide lipid A + 0.084104 CTP + 0.0030965 Cu2+ + 0.076147 L-cysteine + 0.013713 dATP + 0.018326 dCTP + 0.018326 dGTP + DNA replication + 0.02504 dTDP-L-rhamnose + 0.013713 dTTP + 0.0030965 Flavin adenine dinucleotide oxidized + 0.0030965 Fe2+ + 0.0030965 Fe3+ + 0.21909 L-glutamine + 0.21909 L-glutamate + 0.50987 Glycine + 0.0030965 Reduced glutathione + 0.13541 GTP + 35.5403 Water + 0.079264 L-histidine + 0.2418 L-isoleucine + 0.0030965 potassium + 0.02504 KDO(2)-lipid IV(A) with laurate + 0.37539 L-leucine + 0.28544 L-lysine + 0.1278 L-methionine + 0.0030965 magnesium + 0.0030965 Mn2+ + 0.0030965 Menaquinone 8 + 0.0030965 Nicotinamide adenine dinucleotide + 0.0030965 Nicotinamide adenine dinucleotide phosphate + 0.010648 phosphatidylethanolamine (dioctadecanoyl, n-C18:0) + 0.010648 Phosphatidylethanolamine (14-methyl-hexadecanoyl, anteiso-C17) + 0.010648 Phosphatidylethanolamine (15-methyl-hexadecanoyl, iso-C17) + 0.010648 Phosphatidylglycerol (dioctadecanoyl, n-C18:0) + 0.010648 Phosphatidylglycerol (14-methyl-hexadecanoyl, anteiso-C17) + 0.010648 Phosphatidylglycerol (15-methyl-hexadecanoyl, iso-C17) + 0.15452 L-phenylalanine + 0.0030965 Protoheme + 0.18435 L-proline + Protein biosynthesis + 0.0030965 Putrescine + 0.0030965 Pyridoxal 5-phosphate + 0.0030965 Ubiquinone-8 + 0.0030965 Riboflavin + RNA transcription + 0.17946 L-serine + 0.0030965 Siroheme + 0.0030965 sulfate + 0.0030965 Spermidine + 0.0030965 5,6,7,8-Tetrahydrofolate + 0.0030965 Thiamine diphosphate + 0.21107 L-threonine + 0.047202 L-tryptophan + 0.12068 L-tyrosine + 0.025011 Undecaprenyl diphosphate + 0.090832 UTP + 0.35223 L-valine + 0.0030965 Zinc => 0.025011 Peptidoglycan polymer (n-1 subunits) + 40 ADP + 0.0030965 apoprotein + Produced biomass + 0.0030965 Cobinamide + 0.0030965 5,6-Dimethylbenzimidazole + 40 proton + 39.9969 hydrogenphosphate + 0.4846 Diphosphate  (cytoplasm)